Path2Models BMID000000140269: Phenylalanine, tyrosine and tryptophan biosynthesis
Organism: Pongo abelii
8 reactions and 6 genes.
The model assigns no subsystems; reactions are grouped by the KEGG pathway of their KEGG reaction, so a group may be only a fragment of its pathway. Arrows are two-way because the pipeline did not curate directions.

1. L-Phenylalanine:2-oxoglutarate aminotransferase (MNXR32168_i), EC 2.6.1.1, 2.6.1.24, 2.6.1.42, 2.6.1.5, 2.6.1.57, 2.6.1.58, 2.6.1.60, 2.6.1.7, 2.6.1.9
   2-oxoglutarate + L-phenylalanine <-> keto-phenylpyruvate + L-glutamate  (intracellular)
   Genes: TAT or GOT2 or GOT1 or IL4I1 or LOC100451284

2. L-tyrosine:2-oxoglutarate aminotransferase (MNXR32524_i), EC 2.6.1.1, 2.6.1.5, 2.6.1.57, 2.6.1.9
   2-oxoglutarate + L-tyrosine zwitterion <-> 3-(4-hydroxyphenyl)pyruvate + L-glutamate  (intracellular)
   Genes: TAT or GOT2 or GOT1 or IL4I1 or LOC100451284

3. L-Tyrosine:oxygen oxidoreductase (deaminating) (MNXR14134_i), EC 1.4.3.2
   H(+) + H2O + dioxygen + L-tyrosine zwitterion <-> H(+) + NH4(+) + 3-(4-hydroxyphenyl)pyruvate + hydrogen peroxide  (intracellular)
   Genes: IL4I1 or LOC100451284 or GOT2 or GOT1 or TAT

4. L-tyrosine:pyruvate aminotransferase (MNXR18726_i), EC 2.6.1.58
   pyruvate + L-tyrosine zwitterion <-> 3-(4-hydroxyphenyl)pyruvate + L-alanine zwitterion  (intracellular)
   Genes: GOT2 or GOT1 or TAT or IL4I1 or LOC100451284

5. L-phenylalanine:pyruvate aminotransferase (MNXR8072_i), EC 2.6.1.58
   pyruvate + L-phenylalanine <-> keto-phenylpyruvate + L-alanine zwitterion  (intracellular)
   Genes: GOT2 or GOT1 or TAT or IL4I1 or LOC100451284

6. L-Phenylalanine:oxygen oxidoreductase (deaminating) (MNXR10200_i), EC 1.4.3.2
   H2O + dioxygen + L-phenylalanine <-> NH4(+) + keto-phenylpyruvate + hydrogen peroxide  (intracellular)
   Genes: IL4I1 or LOC100451284 or GOT2 or GOT1 or TAT

7. L-phenylalanine:NAD+ oxidoreductase (deaminating) (MNXR7121_i), EC 1.4.1.20, 1.4.1.9
   H2O + NAD(+) + L-phenylalanine <-> H(+) + NADH(2-) + NH4(+) + keto-phenylpyruvate  (intracellular)
   Genes: GOT2 or GOT1 or TAT or IL4I1 or LOC100451284

8. L-Phenylalanine,tetrahydrobiopterin:oxygen oxidoreductase (4-hydroxylating) (MNXR4243_i), EC 1.14.16.1
   5,6,7,8-tetrahydrobiopterin + dioxygen + L-phenylalanine <-> H2O + D-erythro-7,8-dihydrobiopterin + L-tyrosine zwitterion  (intracellular)
   Genes: PAH

Genes: TAT, GOT2, GOT1, IL4I1, LOC100451284, PAH